Flavonoid, isoflavonoid, and polyphenol metabolism in Bacillus cereus H3081 97
Subsystem of AGORA2 Bacillus cereus H3081 97, a genome-scale metabolic model of Bacillus cereus H3081 97, version 2.01. It holds 38 reactions and 23 genes.

reaction | equation | compartment | EC | gene rule | PMID
AHDNMT: S-Adenosyl-L-methionine:Anhalonidine O-methyltransferase | Anhalonidine + S-Adenosyl-L-methionine <=> S-Adenosyl-L-homocysteine + Anhalonine + H+ | cytosol | - | BCH308197_RS21925 or WP_000428846.1 | -
AKMT: S-adenosyl-L-methionine:aklanonate O-methyltransferase | Aklanonic acid + S-Adenosyl-L-methionine <=> S-Adenosyl-L-homocysteine + Aklanonic acid methyl ester | cytosol | - | WP_000428846.1 or BCH308197_RS21925 | -
AMZMT: S-Adenosyl-L-methionine:zymosterol C-methyltransferase | S-Adenosyl-L-methionine + zymosterol <=> S-Adenosyl-L-homocysteine + Fecosterol + H+ | cytosol | - | BCH308197_RS25080 or WP_000679600.1 | -
CARTNLMT: S-Adenosyl-L-methionine: Cycloartenol Methyltransferase | S-Adenosyl-L-methionine + Cycloartenol <=> 24-Methylenecycloartanol + S-Adenosyl-L-homocysteine + H+ | cytosol | - | BCH308197_RS25080 or WP_000679600.1 | -
CTHNMT: S-Adenosyl-L-methionine:D-cathine N-methyltransferase | S-Adenosyl-L-methionine + Cathine <=> S-Adenosyl-L-homocysteine + H+ + (+)-Pseudoephedrine | cytosol | - | BCH308197_RS21925 or WP_000428846.1 | -
DMPTCNMT: S-adenosyl-L-methionine:4-demethylpremithramycinone O-methyltransferase | 4-Demethylpremithramycinone + S-Adenosyl-L-methionine <=> S-Adenosyl-L-homocysteine + H+ + Premithramycinone | cytosol | - | WP_000428846.1 or BCH308197_RS21925 | -
DMSDMT: S-adenosyl-L-methionine:demethylspheroidene O-methyltransferase | S-Adenosyl-L-methionine + Hydroxyspirilloxanthin <=> S-Adenosyl-L-homocysteine + H+ + Spirilloxanthin | cytosol | - | WP_000428846.1 or BCH308197_RS21925 | -
DMSDNMT: S-adenosyl-L-methionine:demethylspheroidene O-methyltransferase | 3,4-Dehydrorhodopin + S-Adenosyl-L-methionine <=> S-Adenosyl-L-homocysteine + Anhydrorhodovibrin + H+ | cytosol | - | BCH308197_RS21925 or WP_000428846.1 | -
DMSPDMT: S-adenosyl-L-methionine:demethylspheroidene O-methyltransferase | S-Adenosyl-L-methionine + Demethylspheroidene <=> S-Adenosyl-L-homocysteine + H+ + Spheroidene | cytosol | - | BCH308197_RS21925 or WP_000428846.1 | -
DMSPDNMT: S-adenosyl-L-methionine:demethylspheroidene O-methyltransferase | 3,4-Dihydrorhodovibrin + S-Adenosyl-L-methionine <=> S-Adenosyl-L-homocysteine + H+ + 3,4,3,4-Tetrahydrospirilloxanthin | cytosol | - | BCH308197_RS21925 or WP_000428846.1 | -
DMTHSMT: S-adenosyl-L-methionine:demethylspheroidene O-methyltransferase | S-Adenosyl-L-methionine + Rhodopin <=> 3,4-Dihydroanhydrorhodovibrin + S-Adenosyl-L-homocysteine + H+ | cytosol | - | WP_000428846.1 or BCH308197_RS21925 | -
FMLTNMT: S-Adenosyl-L-methionine: Floramultine O-methyltransferase | S-Adenosyl-L-methionine + Floramultine <=> S-Adenosyl-L-homocysteine + H+ + Kreysigine | cytosol | - | WP_000428846.1 or BCH308197_RS21925 | -
HMBQMT: S-Adenosyl-L-methionine: 2-Hexaprenyl-6-methoxy-1,4-benzoquinone methyltransferase | 2-Hexaprenyl-6-methoxy-1,4-benzoquinone + S-Adenosyl-L-methionine <=> 2-Hexaprenyl-3-methyl-6-methoxy-1,4-benzoquinone + S-Adenosyl-L-homocysteine + H+ | cytosol | - | BCH308197_RS21925 or WP_000428846.1 | -
HPHPMT: S-Adenosyl-L-methionine: 2-Hexaprenyl-6-hydroxyphenol methyltransferase | 2-Hexaprenyl-6-hydroxyphenol + S-Adenosyl-L-methionine <=> 2-Hexaprenyl-6-methoxyphenol + S-Adenosyl-L-homocysteine + H+ | cytosol | - | WP_000428846.1 or BCH308197_RS21925 | -
IACBNMT: S-Adenosyl-L-methionine:Isoandrocymbine O-methyltransferase | S-Adenosyl-L-methionine + Isoandrocymbine <=> S-Adenosyl-L-homocysteine + H+ + O-Methylandrocymbine | cytosol | - | WP_000428846.1 or BCH308197_RS21925 | -
JHIIIMT: S-adenosyl-L-methionine:juvenile hormone III acid O-methyltransferase | S-Adenosyl-L-methionine + Juvenile hormone III acid <=> S-Adenosyl-L-homocysteine + Juvenile hormone III | cytosol | - | BCH308197_RS21925 or WP_000428846.1 | -
MBQMT: S-adenosyl-L-methionine:2-methyl-6-phytyl-1,4-benzoquinol C3-methyltransferase | 2-Methyl-6-phytylquinol + S-Adenosyl-L-methionine <=> 2,3-Dimethyl-5-phytylquinol + S-Adenosyl-L-homocysteine + H+ | cytosol | - | BCH308197_RS21925 or WP_000428846.1 | -
MDHHTMT: S-adenosyl-L-methionine:16-methoxy-2,3-dihydro-3-hydroxytabersonine N-methyltransferase | 16-Methoxy-2,3-dihydro-3-hydroxytabersonine + S-Adenosyl-L-methionine <=> S-Adenosyl-L-homocysteine + Deacetoxyvindoline + H+ | cytosol | - | WP_000853115.1 or BCH308197_RS06705 | -
NEDNMT: S-Adenosyl-L-methionine:norephedrine N-methyltransferase | S-Adenosyl-L-methionine + Norephedrine <=> S-Adenosyl-L-homocysteine + Ephedrine + H+ | cytosol | - | WP_000428846.1 or BCH308197_RS21925 | -
NGNTMT: S-adenosyl-L-methionine:nogalonic-acid O-methyltransferase | S-Adenosyl-L-methionine + Nogalonic acid <=> S-Adenosyl-L-homocysteine + Nogalonic acid methyl ester | cytosol | - | WP_000428846.1 or BCH308197_RS21925 | -
SMTHFMT: S-Adenosyl-L-methionine:5,7,4-trihydroxyflavone 4-O-methyltransferase | S-Adenosyl-L-methionine + Apigenin <=> Acacetin + S-Adenosyl-L-homocysteine + H+ | cytosol | - | BCH308197_RS09775 | -
DHMISHL: 2,7-dihydroxy-4-methoxyisoflavanone hydro-lyase | 2,7-Dihydroxy-4-methoxyisoflavanone <=> Formononetin + H2O | cytosol | - | WP_000811326.1 | -
DOLH: Deoxylimonate A-ring-lactonohydrolase | Deoxylimonate + H2O <=> Deoxylimononic acid D-ring-lactone + H+ | cytosol | - | BCH308197_RS07965 or BCH308197_RS20025 | -
GCNCNR: Gamma-Coniceine reductase | gamma-Coniceine + NADPH <=> Coniine + NADP+ | cytosol | - | WP_000259550.1 | -
HCCOAHCLT: hydroxycinnamoyl-CoA:anthocyanidin 3,5-diglucoside 5-O-glucoside-6-O-hydroxycinnamoyltransferase | Caffeoyl-CoA + Pelargonidin 3,5-di-beta-D-glucoside <=> CoA + H+ + Pelargonidin 3-glucoside 5-caffeoylglucoside | cytosol | - | BCH308197_RS23430 | -
HCCOAHCMLT: hydroxycinnamoyl-CoA:anthocyanidin 3,5-diglucoside 5-O-glucoside-6-O-hydroxycinnamoyltransferase | Caffeoyl-CoA + Delphinidin 3,5-diglucoside <=> CoA + Delphinidin 3-glucoside 5-caffoyl-glucoside + H+ | cytosol | - | BCH308197_RS23430 | -
HCCOAHCT: hydroxycinnamoyl-CoA:anthocyanidin 3,5-diglucoside 5-O-glucoside-6-O-hydroxycinnamoyltransferase | 4-coumaroyl-CoA(4-) + Pelargonidin 3,5-di-beta-D-glucoside <=> Pelargonidin 3-O-beta-D-glucoside 5-O-(6-coumaroyl-beta-D-glucoside) + CoA | cytosol | - | BCH308197_RS23430 | -
HCLCOAHCT: hydroxycinnamoyl-CoA:anthocyanidin 3,5-diglucoside 5-O-glucoside-6-O-hydroxycinnamoyltransferase | 4-coumaroyl-CoA(4-) + Delphinidin 3,5-diglucoside <=> Delphinidin 3-O-beta-D-glucoside 5-O-(6-coumaroyl-beta-D-glucoside) + CoA | cytosol | - | BCH308197_RS23430 | -
HCMLCOAHCLT: hydroxycinnamoyl-CoA:anthocyanidin 3,5-diglucoside 5-O-glucoside-6-O-hydroxycinnamoyltransferase | Caffeoyl-CoA + Cyanin <=> Cyanidin 3-glucoside 5-caffeoylglucoside + CoA + H+ | cytosol | - | BCH308197_RS23430 | -
HCMLCOAHCT: hydroxycinnamoyl-CoA:anthocyanidin 3,5-diglucoside 5-O-glucoside-6-O-hydroxycinnamoyltransferase | 4-coumaroyl-CoA(4-) + Cyanin <=> Cyanidin 3-O-beta-D-glucoside 5-O-(6-coumaroyl-beta-D-glucoside) + CoA | cytosol | - | BCH308197_RS23430 | -
HDHGHL: 2-hydroxy-2,3-dihydrogenistein hydro-lyase (genistein-forming) | 2-Hydroxy-2,3-dihydrogenistein <=> Genistein + H2O | cytosol | - | WP_000811326.1 | -
KVTNHHL: Kievitone-hydrate hydro-lyase | Kievitone hydrate <=> H2O + Kievitone | cytosol | - | BCH308197_RS13750 | -
MNDLTOR: (R)-mandelate:NAD+ 2-oxidoreductase | NAD+ + (R)-Mandelate <=> Benzoylformate + H+ + NADH | cytosol | - | WP_001290627.1 or BCH308197_RS02420 or WP_000414848.1 or BCH308197_RS24755 | -
RCTRNLOR: (R)-(+)-Citronellal:NAD+ Oxidoreductase | H2O + NAD+ + (R)-(+)-Citronellal <=> Citronellate + 2 H+ + NADH | cytosol | - | BCH308197_RS24755 or WP_000414848.1 or BCH308197_RS02420 or WP_001290627.1 | -
SCTRNLOR: (S)-(-)-Citronellal:NAD+ Oxidoreductase | H2O + NAD+ + (S)-3,7-Dimethyloct-6-enal <=> Citronellate + 2 H+ + NADH | cytosol | - | WP_001290627.1 or BCH308197_RS02420 or WP_000414848.1 or BCH308197_RS24755 | -
THIFHL: 2,7,4-trihydroxyisoflavanone hydro-lyase (daidzein-forming) | 2,7,4-Trihydroxyisoflavanone <=> Daidzein + H2O | cytosol | - | WP_000811326.1 | -
VXNTHNNI: violaxanthin-neoxanthin isomerase (epoxide-opening) | Violaxanthin <=> Neoxanthin | cytosol | - | WP_000721035.1 or BCH308197_RS02155 or WP_001992723.1 or WP_001998138.1 or WP_001166461.1 or WP_000797122.1 | -
VXTHNNXI: violaxanthin-neoxanthin isomerase (epoxide-opening) | 9-cis-Neoxanthin <=> 9-cis-Violaxanthin | cytosol | - | BCH308197_RS02155 or WP_000721035.1 or WP_001166461.1 or WP_000797122.1 or WP_001992723.1 or WP_001998138.1 | -

Genes: BCH308197_RS21925, WP_000428846.1, BCH308197_RS25080, WP_000679600.1, WP_000811326.1, BCH308197_RS07965, BCH308197_RS20025, WP_000259550.1, BCH308197_RS23430, BCH308197_RS13750, WP_000853115.1, BCH308197_RS06705, WP_001290627.1, BCH308197_RS02420, WP_000414848.1, BCH308197_RS24755, BCH308197_RS09775, WP_000721035.1, BCH308197_RS02155, WP_001992723.1, WP_001998138.1, WP_001166461.1, WP_000797122.1